Pentose and glucuronate interconversions - Clostridium botulinum A ATCC 19397
KEGG pathway cba00040
Organism: Clostridium botulinum A ATCC 19397 (Prokaryotes > Bacteria > Clostridia > Clostridium)
Genes are placed on KEGG's reference pathway by orthology. The organism may not use every step.
Class: Metabolism > Carbohydrate metabolism

## Reactions
* Xylitol <=> D-Xylulose. Xylitol + NAD+ <=> D-Xylulose + NADH + H+ (R01896, EC 1.1.1.14). Catalysed by L-iditol 2-dehydrogenase: CLB_3475.
* D-Glucose 1-phosphate => UDP-glucose. UTP + D-Glucose 1-phosphate <=> Diphosphate + UDP-glucose (R00289, EC 2.7.7.9). Catalysed by UTP--glucose-1-phosphate uridylyltransferase: galU (CLB_3143).
* D-Ribulose 5-phosphate <=> D-Xylulose 5-phosphate (R01529, EC 5.1.3.1). Catalysed by ribulose-phosphate 3-epimerase: rpe (CLB_2375).
* D-Ribulose 1-phosphate <=> Glycerone phosphate + Glycolaldehyde (R12696, EC 4.1.2.17). Catalysed by L-fuculose-phosphate aldolase: araD (CLB_1298).
